Pathway: Metabolic pathways - Paenibacillus glucanolyticus (part 1 of 2)
KEGG pathway pglu01100
Organism: Paenibacillus glucanolyticus (Prokaryotes > Bacteria > Bacilli > Paenibacillus)
Genes are placed on KEGG's reference pathway by orthology. The organism may not use every step.
Only part of this genome's gene assignments is listed here.
Class: Pathway map

Gluconeogenesis, oxaloacetate => fructose-6P (module M00003, complete in this genome):
(1) Oxaloacetate <=> Phosphoenolpyruvate. ATP + Oxaloacetate <=> ADP + Phosphoenolpyruvate + CO2 (R00341, EC 4.1.1.49). Catalysed by phosphoenolpyruvate carboxykinase (ATP): A3958_01995.
(2) Phosphoenolpyruvate <=> 2-Phospho-D-glycerate. 2-Phospho-D-glycerate <=> Phosphoenolpyruvate + H2O (R00658, EC 4.2.1.11). Catalysed by enolase 1/2/3: eno (A3958_10535).
(3) 2-Phospho-D-glycerate <=> 3-Phospho-D-glycerate (R01518, EC 5.4.2.11, 5.4.2.12). Catalysed by 2,3-bisphosphoglycerate-dependent phosphoglycerate mutase: A3958_14395, A3958_26365; 2,3-bisphosphoglycerate-independent phosphoglycerate mutase: A3958_10530.
(4) 3-Phospho-D-glycerate <=> 3-Phospho-D-glyceroyl phosphate. ATP + 3-Phospho-D-glycerate <=> ADP + 3-Phospho-D-glyceroyl phosphate (R01512, EC 2.7.2.3). Catalysed by phosphoglycerate kinase: pgk (A3958_10520).
(5) 3-Phospho-D-glyceroyl phosphate <=> D-Glyceraldehyde 3-phosphate. Reaction R01061 or R01063.
(6) D-Glyceraldehyde 3-phosphate <=> Glycerone phosphate (R01015, EC 5.3.1.1). Catalysed by triosephosphate isomerase (TIM): tpiA (A3958_10525).
(7) Glycerone phosphate + D-Glyceraldehyde 3-phosphate <=> D-Fructose 1,6-bisphosphate. D-Fructose 1,6-bisphosphate <=> Glycerone phosphate + D-Glyceraldehyde 3-phosphate (R01068, EC 4.1.2.13). Catalysed by fructose-bisphosphate aldolase, class II: A3958_10040.
(8) D-Fructose 1,6-bisphosphate <=> D-Fructose 6-phosphate. D-Fructose 1,6-bisphosphate + H2O <=> D-Fructose 6-phosphate + Orthophosphate (R00762, EC 3.1.3.11). Catalysed by fructose-1,6-bisphosphatase II: glpX (A3958_02930).

Ectoine biosynthesis, aspartate => ectoine (module M00033, complete in this genome):
(1) L-Aspartate <=> 4-Phospho-L-aspartate. ATP + L-Aspartate <=> ADP + 4-Phospho-L-aspartate (R00480, EC 2.7.2.4). Catalysed by aspartate kinase: A3958_19055.
(2) 4-Phospho-L-aspartate <=> L-Aspartate 4-semialdehyde. Reaction R02291.
(3) L-Aspartate 4-semialdehyde <=> L-2,4-Diaminobutanoate. L-Glutamate + L-Aspartate 4-semialdehyde <=> 2-Oxoglutarate + L-2,4-Diaminobutanoate (R06977, EC 2.6.1.76). Catalysed by diaminobutyrate-2-oxoglutarate transaminase: A3958_06110.
(4) L-2,4-Diaminobutanoate <=> N(gamma)-Acetyldiaminobutyrate. Reaction R06978.
(5) N(gamma)-Acetyldiaminobutyrate <=> Ectoine. N(gamma)-Acetyldiaminobutyrate <=> H2O + Ectoine (R06979, EC 4.2.1.108). Catalysed by L-ectoine synthase: ectC (A3958_06105).

Pantothenate biosynthesis, valine/L-aspartate => pantothenate (module M00119, complete in this genome):
(1) L-Valine <=> 3-Methyl-2-oxobutanoic acid. Reaction R01214.
(2) 3-Methyl-2-oxobutanoic acid <=> 2-Dehydropantoate. 5,10-Methylenetetrahydrofolate + 3-Methyl-2-oxobutanoic acid + H2O <=> Tetrahydrofolate + 2-Dehydropantoate (R01226, EC 2.1.2.11). Catalysed by 3-methyl-2-oxobutanoate hydroxymethyltransferase: A3958_19780.
(3) 2-Dehydropantoate <=> (R)-Pantoate. Reaction R02472.
(4) New starting compound: L-Aspartate <=> beta-Alanine. L-Aspartate <=> beta-Alanine + CO2 (R00489, EC 4.1.1.11). Catalysed by aspartate 1-decarboxylase: A3958_19790.
(5) (R)-Pantoate + beta-Alanine <=> Pantothenate. ATP + (R)-Pantoate + beta-Alanine <=> AMP + Diphosphate + Pantothenate (R02473, EC 6.3.2.1). Catalysed by pantoate--beta-alanine ligase: A3958_19785.

Pentose phosphate pathway, non-oxidative phase, fructose-6P => ribose-5P (module M00007, complete in this genome):
(1) D-Fructose 6-phosphate + D-Glyceraldehyde 3-phosphate <=> D-Erythrose 4-phosphate + D-Xylulose 5-phosphate (R01067, EC 2.2.1.1). Catalysed by transketolase: A3958_03730.
(2) D-Erythrose 4-phosphate + D-Fructose 6-phosphate <=> Sedoheptulose 7-phosphate + D-Glyceraldehyde 3-phosphate. Reaction R08575.
(3) Sedoheptulose 7-phosphate + D-Glyceraldehyde 3-phosphate <=> D-Ribose 5-phosphate + D-Xylulose 5-phosphate (R01641, EC 2.2.1.1). Catalysed by transketolase: A3958_03730.
(4) D-Xylulose 5-phosphate <=> D-Ribulose 5-phosphate. Reaction R01529.
(5) D-Ribulose 5-phosphate <=> D-Ribose 5-phosphate. D-Ribose 5-phosphate <=> D-Ribulose 5-phosphate (R01056, EC 5.3.1.6). Catalysed by ribose 5-phosphate isomerase A: A3958_26115.

Galactose degradation, Leloir pathway, galactose => alpha-D-glucose-1P (module M00632, complete in this genome):
(1) D-Galactose <=> alpha-D-Galactose (R10619, EC 5.1.3.3). Catalysed by aldose 1-epimerase: A3958_26260.
(2) alpha-D-Galactose <=> alpha-D-Galactose 1-phosphate. ATP + alpha-D-Galactose <=> ADP + alpha-D-Galactose 1-phosphate (R01092, EC 2.7.1.6). Catalysed by galactokinase: A3958_16675.
(3) alpha-D-Galactose 1-phosphate + UDP-glucose <=> UDP-alpha-D-galactose + D-Glucose 1-phosphate. Reaction R00955.
(4) UDP-alpha-D-galactose <=> UDP-glucose. Reaction R00291.

Lipoic acid biosynthesis, plants and bacteria, octanoyl-ACP => dihydrolipoyl-E2/H (module M00881, complete in this genome):
(1) Octanoyl-[acp] <=> [Lipoyl-carrier protein E2]-N6-octanoyl-L-lysine. Reaction R12427.
(2) [Lipoyl-carrier protein E2]-N6-octanoyl-L-lysine <=> Enzyme N6-(dihydrolipoyl)lysine. [Lipoyl-carrier protein E2]-N6-octanoyl-L-lysine + [Fe-S] cluster scaffold protein carrying a [4Fe-4S]2+ cluster + 2 S-Adenosyl-L-methionine + 2 Reduced [2Fe-2S] ferredoxin + 8 H+ <=> Enzyme N6-(dihydrolipoyl)lysine + [Fe-S] cluster scaffold protein + 2 Hydrogen sulfide + 4 Fe2+ + 2 L-Methionine + 2 5'-Deoxyadenosine + 2 Oxidized [2Fe-2S] ferredoxin (R12423, EC 2.8.1.8). Catalysed by lipoyl synthase: A3958_05125.
(3) From the substrate of step 1: Octanoyl-[acp] <=> [Glycine cleavage system H]-N6-octanoyl-L-lysine. Reaction R12428.
(4) [Glycine cleavage system H]-N6-octanoyl-L-lysine <=> Dihydrolipoylprotein. [Glycine cleavage system H]-N6-octanoyl-L-lysine + [Fe-S] cluster scaffold protein carrying a [4Fe-4S]2+ cluster + 2 S-Adenosyl-L-methionine + 2 Reduced [2Fe-2S] ferredoxin + 8 H+ <=> Dihydrolipoylprotein + [Fe-S] cluster scaffold protein + 2 Hydrogen sulfide + 4 Fe2+ + 2 L-Methionine + 2 5'-Deoxyadenosine + 2 Oxidized [2Fe-2S] ferredoxin (R12424, EC 2.8.1.8). Catalysed by lipoyl synthase: A3958_05125.

UDP-GlcNAc biosynthesis, prokaryotes, Fru-6P => UDP-GlcNAc (module M00909, complete in this genome):
(1) D-Fructose 6-phosphate <=> D-Glucosamine 6-phosphate. Reaction R00768.
(2) D-Glucosamine 6-phosphate <=> alpha-D-Glucosamine 1-phosphate. Reaction R02060.
(3) alpha-D-Glucosamine 1-phosphate <=> N-Acetyl-alpha-D-glucosamine 1-phosphate. Acetyl-CoA + alpha-D-Glucosamine 1-phosphate <=> CoA + N-Acetyl-alpha-D-glucosamine 1-phosphate (R05332, EC 2.3.1.157). Catalysed by bifunctional UDP-N-acetylglucosamine pyrophosphorylase / glucosamine-1-phosphate N-acetyltransferase: glmU (A3958_09605).
(4) N-Acetyl-alpha-D-glucosamine 1-phosphate <=> UDP-N-acetyl-alpha-D-glucosamine. UTP + N-Acetyl-alpha-D-glucosamine 1-phosphate <=> Diphosphate + UDP-N-acetyl-alpha-D-glucosamine (R00416, EC 2.7.7.23). Catalysed by bifunctional UDP-N-acetylglucosamine pyrophosphorylase / glucosamine-1-phosphate N-acetyltransferase: glmU.

Pentose phosphate pathway (Pentose phosphate cycle) (module M00004, partly present):
(1) beta-D-Glucose 6-phosphate <=> D-Glucono-1,5-lactone 6-phosphate. Reaction R02736 or R10907.
(2) D-Glucono-1,5-lactone 6-phosphate <=> 6-Phospho-D-gluconate. Reaction R02035.
(3) 6-Phospho-D-gluconate <=> D-Ribulose 5-phosphate. 6-Phospho-D-gluconate + NADP+ <=> D-Ribulose 5-phosphate + CO2 + NADPH + H+ (R01528, EC 1.1.1.44). Catalysed by 6-phosphogluconate dehydrogenase: A3958_18155. Alternatively: 6-Phospho-D-gluconate + NAD+ <=> D-Ribulose 5-phosphate + CO2 + NADH + H+ (R10221, EC 1.1.1.343). Catalysed by 6-phosphogluconate dehydrogenase: A3958_18155.
(4) D-Ribulose 5-phosphate <=> D-Xylulose 5-phosphate. Reaction R01529.
(5) From the product of step 3: D-Ribulose 5-phosphate <=> D-Ribose 5-phosphate. Reaction R01056 (A3958_26115), as in step 5 of module M00007.
(6) D-Ribose 5-phosphate + D-Xylulose 5-phosphate <=> Sedoheptulose 7-phosphate + D-Glyceraldehyde 3-phosphate. Reaction R01641 (A3958_03730), as in step 3 of module M00007.
(7) Sedoheptulose 7-phosphate + D-Glyceraldehyde 3-phosphate <=> D-Erythrose 4-phosphate + D-Fructose 6-phosphate. Reaction R08575.
(8) D-Erythrose 4-phosphate + D-Xylulose 5-phosphate <=> D-Fructose 6-phosphate + D-Glyceraldehyde 3-phosphate. Reaction R01067 (A3958_03730), as in step 1 of module M00007.
(9) D-Fructose 6-phosphate <=> alpha-D-Glucose 6-phosphate. alpha-D-Glucose 6-phosphate <=> D-Fructose 6-phosphate (R13199, EC 5.3.1.9). Catalysed by glucose-6-phosphate isomerase: A3958_11315.
(10) alpha-D-Glucose 6-phosphate <=> beta-D-Glucose 6-phosphate (R02739, EC 5.3.1.9). Catalysed by glucose-6-phosphate isomerase: A3958_11315.

Pyrimidine ribonucleotide biosynthesis, UMP => UDP/UTP,CDP/CTP (module M00052, partly present):
(1) UMP <=> UDP. ATP + UMP <=> ADP + UDP (R00158, EC 2.7.4.22). Catalysed by uridylate kinase: pyrH (A3958_25620).
(2) UDP <=> UTP. Reaction R00156.
(3) UTP <=> CTP. ATP + UTP + Ammonia <=> ADP + Orthophosphate + CTP (R00571, EC 6.3.4.2). Catalysed by CTP synthase: A3958_10030. Alternatively: ATP + UTP + L-Glutamine + H2O <=> ADP + Orthophosphate + CTP + L-Glutamate (R00573, EC 6.3.4.2). Catalysed by CTP synthase: A3958_10030.
(4) CTP <=> CDP. Reaction R00570.

Further reactions:
- Acetyl-[acyl-carrier protein] + Malonyl-[acyl-carrier protein] <=> Acetoacetyl-[acp]. Acetyl-[acyl-carrier protein] + Malonyl-[acyl-carrier protein] <=> Acetoacetyl-[acp] + CO2 + Acyl-carrier protein (R04355, EC 2.3.1.179). Catalysed by 3-oxoacyl-[acyl-carrier-protein] synthase II: A3958_26005.
- Butyryl-[acp] + Malonyl-[acyl-carrier protein] <=> 3-Oxohexanoyl-[acp]. Butyryl-[acp] + Malonyl-[acyl-carrier protein] <=> 3-Oxohexanoyl-[acp] + CO2 + Acyl-carrier protein (R04952, EC 2.3.1.179). Catalysed by 3-oxoacyl-[acyl-carrier-protein] synthase II: A3958_26005.
- Hexanoyl-[acp] + Malonyl-[acyl-carrier protein] <=> 3-Oxooctanoyl-[acp]. Hexanoyl-[acp] + Malonyl-[acyl-carrier protein] <=> 3-Oxooctanoyl-[acp] + CO2 + Acyl-carrier protein (R04957, EC 2.3.1.179). Catalysed by 3-oxoacyl-[acyl-carrier-protein] synthase II: A3958_26005.
- Octanoyl-[acp] + Malonyl-[acyl-carrier protein] <=> 3-Oxodecanoyl-[acp]. Octanoyl-[acp] + Malonyl-[acyl-carrier protein] <=> 3-Oxodecanoyl-[acp] + CO2 + Acyl-carrier protein (R04960, EC 2.3.1.179). Catalysed by 3-oxoacyl-[acyl-carrier-protein] synthase II: A3958_26005.
- Decanoyl-[acp] + Malonyl-[acyl-carrier protein] <=> 3-Oxododecanoyl-[acp]. Decanoyl-[acp] + Malonyl-[acyl-carrier protein] <=> 3-Oxododecanoyl-[acp] + CO2 + Acyl-carrier protein (R04963, EC 2.3.1.179). Catalysed by 3-oxoacyl-[acyl-carrier-protein] synthase II: A3958_26005.
- Dodecanoyl-[acyl-carrier protein] + Malonyl-[acyl-carrier protein] <=> 3-Oxotetradecanoyl-[acp]. Dodecanoyl-[acyl-carrier protein] + Malonyl-[acyl-carrier protein] <=> 3-Oxotetradecanoyl-[acp] + CO2 + Acyl-carrier protein (R04726, EC 2.3.1.179). Catalysed by 3-oxoacyl-[acyl-carrier-protein] synthase II: A3958_26005.
- Tetradecanoyl-[acp] + Malonyl-[acyl-carrier protein] <=> 3-Oxohexadecanoyl-[acp]. Tetradecanoyl-[acp] + Malonyl-[acyl-carrier protein] <=> 3-Oxohexadecanoyl-[acp] + CO2 + Acyl-carrier protein (R04968, EC 2.3.1.179). Catalysed by 3-oxoacyl-[acyl-carrier-protein] synthase II: A3958_26005.
- Succinate <=> Fumarate. Quinone + Succinate <=> Hydroquinone + Fumarate (R02164, EC 1.3.5.1). Catalysed by succinate dehydrogenase flavoprotein subunit: sdhA (A3958_04830); succinate dehydrogenase iron-sulfur subunit: sdhB (A3958_04825).
- Catechol <=> 2-Hydroxymuconate semialdehyde. Catechol + Oxygen <=> 2-Hydroxymuconate semialdehyde (R00816, EC 1.13.11.2). Catalysed by catechol 2,3-dioxygenase: A3958_03510.
- 4-Hydroxy-2-oxopentanoate <=> Pyruvate + Acetaldehyde. Acetaldehyde + Pyruvate <=> 4-Hydroxy-2-oxopentanoate (R00750, EC 4.1.3.39). Catalysed by 4-hydroxy 2-oxovalerate aldolase: A3958_03315.
- Acetaldehyde <=> Acetyl-CoA. Acetaldehyde + CoA + NAD+ <=> Acetyl-CoA + NADH + H+ (R00228, EC 1.2.1.10). Catalysed by acetaldehyde dehydrogenase / alcohol dehydrogenase: A3958_18925.
- 4-Methylcatechol <=> 2-Hydroxy-5-methyl-cis,cis-muconic semialdehyde. 4-Methylcatechol + Oxygen <=> 2-Hydroxy-5-methyl-cis,cis-muconic semialdehyde (R05295, EC 1.13.11.2). Catalysed by catechol 2,3-dioxygenase: A3958_03510.
- Succinate <=> Succinyl-CoA. ATP + Succinate + CoA <=> ADP + Orthophosphate + Succinyl-CoA (R00405, EC 6.2.1.5). Catalysed by succinyl-CoA synthetase beta subunit: sucC (A3958_25850).
- Oxaloacetate + Acetyl-CoA <=> Citrate. Citrate + CoA <=> Acetyl-CoA + H2O + Oxaloacetate (R00351, EC 2.3.3.5). Catalysed by 2-methylcitrate synthase: A3958_02335.
- D-Erythrose 4-phosphate + Glycerone phosphate <=> Sedoheptulose 1,7-bisphosphate. Sedoheptulose 1,7-bisphosphate <=> Glycerone phosphate + D-Erythrose 4-phosphate (R01829, EC 4.1.2.13). Catalysed by fructose-bisphosphate aldolase, class II: A3958_10040.
- 6-(Hydroxymethyl)-7,8-dihydropterin <=> 6-Hydroxymethyl-7,8-dihydropterin diphosphate. ATP + 6-(Hydroxymethyl)-7,8-dihydropterin <=> AMP + 6-Hydroxymethyl-7,8-dihydropterin diphosphate (R03503, EC 2.7.6.3). Catalysed by 2-amino-4-hydroxy-6-hydroxymethyldihydropteridine diphosphokinase: A3958_09775.
- 5'-Methylthioadenosine <=> 5-Methylthio-D-ribose. 5'-Methylthioadenosine + H2O <=> Adenine + 5-Methylthio-D-ribose (R01401, EC 3.2.2.9). Catalysed by adenosylhomocysteine nucleosidase: A3958_18215.
- 5-Methylthio-D-ribose <=> S-Methyl-5-thio-D-ribose 1-phosphate. ATP + 5-Methylthio-D-ribose <=> ADP + S-Methyl-5-thio-D-ribose 1-phosphate (R04143, EC 2.7.1.100). Catalysed by 5-methylthioribose kinase: mtnK (A3958_02550).
- S-Methyl-5-thio-D-ribose 1-phosphate <=> S-Methyl-5-thio-D-ribulose 1-phosphate (R04420, EC 5.3.1.23). Catalysed by methylthioribose-1-phosphate isomerase: mtnA (A3958_02555).
- S-Methyl-5-thio-D-ribulose 1-phosphate <=> 2,3-Diketo-5-methylthiopentyl-1-phosphate. S-Methyl-5-thio-D-ribulose 1-phosphate <=> 2,3-Diketo-5-methylthiopentyl-1-phosphate + H2O (R07392, EC 4.2.1.109). Catalysed by methylthioribulose-1-phosphate dehydratase: A3958_19890.
- 2,3-Diketo-5-methylthiopentyl-1-phosphate <=> 2-Hydroxy-3-keto-5-methylthiopentenyl-1-phosphate (R07393, EC 5.3.2.5). Catalysed by 2,3-diketo-5-methylthiopentyl-1-phosphate enolase: mtnW (A3958_19900).
- 2-Hydroxy-3-keto-5-methylthiopentenyl-1-phosphate <=> 1,2-Dihydroxy-5-(methylthio)pent-1-en-3-one. 2-Hydroxy-3-keto-5-methylthiopentenyl-1-phosphate + H2O <=> 1,2-Dihydroxy-5-(methylthio)pent-1-en-3-one + Orthophosphate (R07394, EC 3.1.3.87). Catalysed by 2-hydroxy-3-keto-5-methylthiopentenyl-1-phosphate phosphatase: mtnX (A3958_19895).
- 5'-Phosphoribosylglycinamide <=> 5'-Phosphoribosyl-N-formylglycinamide. 10-Formyltetrahydrofolate + 5'-Phosphoribosylglycinamide <=> Tetrahydrofolate + 5'-Phosphoribosyl-N-formylglycinamide (R04325, EC 2.1.2.2). Catalysed by phosphoribosylglycinamide formyltransferase 1: A3958_13830.
- 5'-Phosphoribosylglycinamide <=> 5'-Phosphoribosyl-N-formylglycinamide. Formate + ATP + 5'-Phosphoribosylglycinamide <=> ADP + Orthophosphate + 5'-Phosphoribosyl-N-formylglycinamide (R06974, EC 6.3.1.21). Catalysed by phosphoribosylglycinamide formyltransferase 2: purT (A3958_23290).
- 1-(5'-Phosphoribosyl)-5-amino-4-imidazolecarboxamide <=> 1-(5'-Phosphoribosyl)-5-formamido-4-imidazolecarboxamide. 10-Formyltetrahydrofolate + 1-(5'-Phosphoribosyl)-5-amino-4-imidazolecarboxamide <=> Tetrahydrofolate + 1-(5'-Phosphoribosyl)-5-formamido-4-imidazolecarboxamide (R04560, EC 2.1.2.3). Catalysed by phosphoribosylaminoimidazolecarboxamide formyltransferase / IMP cyclohydrolase: purH (A3958_13835).
- 1-(5'-Phosphoribosyl)-5-formamido-4-imidazolecarboxamide <=> IMP. IMP + H2O <=> 1-(5'-Phosphoribosyl)-5-formamido-4-imidazolecarboxamide (R01127, EC 3.5.4.10). Catalysed by phosphoribosylaminoimidazolecarboxamide formyltransferase / IMP cyclohydrolase: purH.
- Isopentenyl diphosphate <=> Dimethylallyl diphosphate (R01123, EC 5.3.3.2). Catalysed by isopentenyl-diphosphate Delta-isomerase: A3958_07565.
- Pyruvate <=> (S)-2-Acetolactate. (S)-2-Acetolactate + CO2 <=> 2 Pyruvate (R00226, EC 2.2.1.6). Catalysed by acetolactate synthase I/II/III large subunit: A3958_03370; acetolactate synthase I/III small subunit: A3958_03365.
- (R)-2,3-Dihydroxy-3-methylbutanoate <=> 3-Methyl-2-oxobutanoic acid. (R)-2,3-Dihydroxy-3-methylbutanoate <=> 3-Methyl-2-oxobutanoic acid + H2O (R04441, EC 4.2.1.9). Catalysed by dihydroxy-acid dehydratase: A3958_16645.
- 2-Oxobutanoate <=> (S)-2-Aceto-2-hydroxybutanoate. Pyruvate + 2-Oxobutanoate <=> (S)-2-Aceto-2-hydroxybutanoate + CO2 (R08648, EC 2.2.1.6). Catalysed by acetolactate synthase I/II/III large subunit: A3958_03370; acetolactate synthase I/III small subunit: A3958_03365.
- (R)-2,3-Dihydroxy-3-methylpentanoate <=> (S)-3-Methyl-2-oxopentanoic acid. (R)-2,3-Dihydroxy-3-methylpentanoate <=> (S)-3-Methyl-2-oxopentanoic acid + H2O (R05070, EC 4.2.1.9). Catalysed by dihydroxy-acid dehydratase: A3958_16645.
- 5-Oxopentanoate <=> Glutarate. 5-Oxopentanoate + NAD+ + H2O <=> Glutarate + NADH + H+ (R02401, EC 1.2.1.20). Catalysed by succinate-semialdehyde dehydrogenase / glutarate-semialdehyde dehydrogenase: gabD (A3958_26300).
- L-Lysine <=> D-Lysine (R00460, EC 5.1.1.10). Catalysed by amino-acid racemase: A3958_04145.
- 1-(5-Phospho-D-ribosyl)-ATP <=> Phosphoribosyl-AMP. 1-(5-Phospho-D-ribosyl)-ATP + H2O <=> Phosphoribosyl-AMP + Diphosphate (R04035, EC 3.6.1.31). Catalysed by phosphoribosyl-AMP cyclohydrolase / phosphoribosyl-ATP pyrophosphohydrolase: A3958_10230.
- Phosphoribosyl-AMP <=> 5-(5-Phospho-D-ribosylaminoformimino)-1-(5-phosphoribosyl)-imidazole-4-carboxamide. Phosphoribosyl-AMP + H2O <=> 5-(5-Phospho-D-ribosylaminoformimino)-1-(5-phosphoribosyl)-imidazole-4-carboxamide (R04037, EC 3.5.4.19). Catalysed by phosphoribosyl-AMP cyclohydrolase / phosphoribosyl-ATP pyrophosphohydrolase: A3958_10230.
- N-(5'-Phospho-D-1'-ribulosylformimino)-5-amino-1-(5''-phospho-D-ribosyl)-4-imidazolecarboxamide <=> D-erythro-1-(Imidazol-4-yl)glycerol 3-phosphate. N-(5'-Phospho-D-1'-ribulosylformimino)-5-amino-1-(5''-phospho-D-ribosyl)-4-imidazolecarboxamide + L-Glutamine <=> D-erythro-1-(Imidazol-4-yl)glycerol 3-phosphate + 1-(5'-Phosphoribosyl)-5-amino-4-imidazolecarboxamide + L-Glutamate (R04558, EC 4.3.2.10). Catalysed by imidazole glycerol-phosphate synthase subunit HisH: hisH (A3958_10215).
- L-Histidinol phosphate <=> L-Histidinol. L-Histidinol phosphate + H2O <=> L-Histidinol + Orthophosphate (R03013, EC 3.1.3.15). Catalysed by histidinol-phosphatase (PHP family): A3958_10235.
- Glycine <=> Ammonia. Glycine + Tetrahydrofolate + NAD+ <=> 5,10-Methylenetetrahydrofolate + Ammonia + CO2 + NADH + H+ (R01221, EC 1.4.1.27). Catalysed by dihydrolipoyl dehydrogenase: A3958_20595; glycine cleavage system H protein: A3958_22715.
- Malonyl-[acp] methyl ester <=> 3-Ketoglutaryl-[acp] methyl ester. Malonyl-[acp] methyl ester + Malonyl-[acyl-carrier protein] <=> 3-Ketoglutaryl-[acp] methyl ester + CO2 + Acyl-carrier protein (R10115, EC 2.3.1.179). Catalysed by 3-oxoacyl-[acyl-carrier-protein] synthase II: A3958_26005.
- Glutaryl-[acp] methyl ester <=> 3-Ketopimeloyl-[acp] methyl ester. Glutaryl-[acp] methyl ester + Malonyl-[acyl-carrier protein] <=> 3-Ketopimeloyl-[acp] methyl ester + CO2 + Acyl-carrier protein (R10119, EC 2.3.1.179). Catalysed by 3-oxoacyl-[acyl-carrier-protein] synthase II: A3958_26005.
- Uridine <=> alpha-D-Ribose 1-phosphate. Uridine + Orthophosphate <=> Uracil + alpha-D-Ribose 1-phosphate (R01876, EC 2.4.2.2). Catalysed by pyrimidine-nucleoside phosphorylase: deoA (A3958_05985).
- 5-Amino-6-(1-D-ribitylamino)uracil + L-3,4-Dihydroxybutan-2-one 4-phosphate <=> 6,7-Dimethyl-8-(D-ribityl)lumazine. 5-Amino-6-(1-D-ribitylamino)uracil + L-3,4-Dihydroxybutan-2-one 4-phosphate <=> 6,7-Dimethyl-8-(D-ribityl)lumazine + 2 H2O + Orthophosphate (R04457, EC 2.5.1.78). Catalysed by 6,7-dimethyl-8-ribityllumazine synthase: ribH (A3958_19370).
- Adenylyl-[sulfur-carrier protein] <=> Thiocarboxy-[sulfur-carrier protein]. [Enzyme]-S-sulfanylcysteine + Adenylyl-[sulfur-carrier protein] + Reduced acceptor <=> AMP + Thiocarboxy-[sulfur-carrier protein] + [Enzyme]-cysteine + Acceptor (R07461, EC 2.8.1.4). Catalysed by tRNA uracil 4-sulfurtransferase: A3958_17480.
- 1-Deoxy-D-xylulose 5-phosphate + Iminoglycine + Thiocarboxy-[sulfur-carrier protein] <=> 2-[(2R,5Z)-2-Carboxy-4-methylthiazol-5(2H)-ylidene]ethyl phosphate. 1-Deoxy-D-xylulose 5-phosphate + Iminoglycine + Thiocarboxy-[sulfur-carrier protein] <=> 2-[(2R,5Z)-2-Carboxy-4-methylthiazol-5(2H)-ylidene]ethyl phosphate + Sulfur-carrier protein + 2 H2O (R10247, EC 2.8.1.10). Catalysed by thiazole synthase: A3958_15345.
- L-Aspartate 4-semialdehyde <=> L-Homoserine. L-Homoserine + NAD+ <=> L-Aspartate 4-semialdehyde + NADH + H+ (R01773, EC 1.1.1.3). Catalysed by homoserine dehydrogenase: A3958_16285.
- L-Aspartate 4-semialdehyde <=> L-Homoserine. L-Homoserine + NADP+ <=> L-Aspartate 4-semialdehyde + NADPH + H+ (R01775, EC 1.1.1.3). Catalysed by homoserine dehydrogenase: A3958_16285.
- L-Cystathionine <=> L-Homocysteine. L-Cystathionine + H2O <=> L-Homocysteine + Ammonia + Pyruvate (R01286, EC 4.4.1.13). Catalysed by cysteine-S-conjugate beta-lyase: A3958_03140.
- Adenosyl cobyrinate hexaamide <=> Adenosyl cobinamide. ATP + Adenosyl cobyrinate hexaamide + (R)-1-Aminopropan-2-ol <=> ADP + Orthophosphate + Adenosyl cobinamide (R07302, EC 6.3.1.10). Catalysed by adenosylcobinamide-phosphate synthase: A3958_03610.
- Adenosyl cobyrinate hexaamide <=> Adenosyl cobinamide phosphate. Adenosyl cobyrinate hexaamide + D-1-Aminopropan-2-ol O-phosphate + ATP <=> Adenosyl cobinamide phosphate + ADP + Orthophosphate (R06529, EC 6.3.1.10). Catalysed by adenosylcobinamide-phosphate synthase: A3958_03610.
- Quinolinate <=> Nicotinate D-ribonucleotide. Nicotinate D-ribonucleotide + Diphosphate + CO2 <=> Quinolinate + 5-Phospho-alpha-D-ribose 1-diphosphate (R03348, EC 2.4.2.19). Catalysed by nicotinate-nucleotide pyrophosphorylase (carboxylating): A3958_09725.
- Nicotinate D-ribonucleotide <=> Deamino-NAD+. ATP + Nicotinate D-ribonucleotide <=> Diphosphate + Deamino-NAD+ (R03005, EC 2.7.7.18). Catalysed by nicotinate-nucleotide adenylyltransferase: nadD (A3958_17115).
- Oxaloacetate + Propanoyl-CoA <=> 2-Methylcitrate. 2-Methylcitrate + CoA <=> Propanoyl-CoA + Oxaloacetate + H2O (R00931, EC 2.3.3.5). Catalysed by 2-methylcitrate synthase: A3958_02335.
- 4-Methyl-2-oxopentanoate + Thiamin diphosphate <=> 3-Methyl-1-hydroxybutyl-ThPP + CO2 (R07601, EC 1.2.4.4). Catalysed by 2-oxoisovalerate dehydrogenase E1 component subunit beta: A3958_19245.
- 3-Methyl-1-hydroxybutyl-ThPP + Enzyme N6-(lipoyl)lysine <=> [Dihydrolipoyllysine-residue (2-methylpropanoyl)transferase] S-(3-methylbutanoyl)dihydrolipoyllysine + Thiamin diphosphate (R07602, EC 1.2.4.4). Catalysed by 2-oxoisovalerate dehydrogenase E1 component subunit beta: A3958_19245.
- Enzyme N6-(dihydrolipoyl)lysine <=> Enzyme N6-(lipoyl)lysine. Enzyme N6-(dihydrolipoyl)lysine + NAD+ <=> Enzyme N6-(lipoyl)lysine + NADH + H+ (R07618, EC 1.8.1.4). Catalysed by dihydrolipoyl dehydrogenase: A3958_20595.
- 4-(Cytidine 5'-diphospho)-2-C-methyl-D-erythritol <=> 2-Phospho-4-(cytidine 5'-diphospho)-2-C-methyl-D-erythritol. 4-(Cytidine 5'-diphospho)-2-C-methyl-D-erythritol + ATP <=> 2-Phospho-4-(cytidine 5'-diphospho)-2-C-methyl-D-erythritol + ADP (R05634, EC 2.7.1.148). Catalysed by 4-diphosphocytidyl-2-C-methyl-D-erythritol kinase: ipk (A3958_09590).
- N-Acetyl-L-glutamate 5-phosphate <=> N-Acetyl-L-glutamate 5-semialdehyde. N-Acetyl-L-glutamate 5-semialdehyde + Orthophosphate + NADP+ <=> N-Acetyl-L-glutamate 5-phosphate + NADPH + H+ (R03443, EC 1.2.1.38). Catalysed by N-acetyl-gamma-glutamyl-phosphate reductase: argC (A3958_07185).
- Pantetheine 4'-phosphate <=> Dephospho-CoA. ATP + Pantetheine 4'-phosphate <=> Diphosphate + Dephospho-CoA (R03035, EC 2.7.7.3). Catalysed by pantetheine-phosphate adenylyltransferase: coaD (A3958_26065).
- 6-Carboxy-5,6,7,8-tetrahydropterin <=> 7-Carboxy-7-carbaguanine. 6-Carboxy-5,6,7,8-tetrahydropterin <=> 7-Carboxy-7-carbaguanine + Ammonia (R10002, EC 4.3.99.3). Catalysed by 7-carboxy-7-deazaguanine synthase: A3958_14090.
- 7-Carboxy-7-carbaguanine <=> 7-Cyano-7-carbaguanine. 2 ATP + Ammonia + 7-Carboxy-7-carbaguanine <=> 2 AMP + 2 Diphosphate + 7-Cyano-7-carbaguanine (R09978, EC 6.3.4.20). Catalysed by 7-cyano-7-deazaguanine synthase: A3958_14080.
- L-4-Hydroxyphenylglycine + L-Arginine + L-Serine <=> Nocardicin G. 5 ATP + 3 L-4-Hydroxyphenylglycine + L-Arginine + L-Serine + H2O <=> 5 AMP + 5 Diphosphate + Nocardicin G + L-4-Hydroxyphenylglycyl-L-arginine (R10880). Catalysed by MbtH protein: A3958_00945.
- L-Glutamine <=> Carbamoyl phosphate. 2 ATP + L-Glutamine + HCO3- + H2O <=> 2 ADP + Orthophosphate + L-Glutamate + Carbamoyl phosphate (R00575, EC 6.3.5.5). Catalysed by carbamoyl-phosphate synthase small subunit: A3958_17785.
- Amylose <=> Starch (R02110, EC 2.4.1.18). Catalysed by 1,4-alpha-glucan branching enzyme: A3958_20665.
- S-Adenosyl-L-homocysteine <=> S-Ribosyl-L-homocysteine. S-Adenosyl-L-homocysteine + H2O <=> S-Ribosyl-L-homocysteine + Adenine (R00194, EC 3.2.2.9). Catalysed by adenosylhomocysteine nucleosidase: A3958_18215.
- Chorismate <=> 3-[(1-Carboxyvinyl)oxy]benzoate. Chorismate <=> 3-[(1-Carboxyvinyl)oxy]benzoate + H2O (R10666, EC 4.2.1.151). Catalysed by chorismate dehydratase: A3958_19600.
- Cyclic dehypoxanthine futalosine <=> 1,4-Dihydroxy-6-naphthoate. Cyclic dehypoxanthine futalosine <=> 1,4-Dihydroxy-6-naphthoate + Glycerone (R08589, EC 4.1.99.29). Catalysed by 5,8-dihydroxy-2-naphthoate synthase: A3958_15475.
- Ammonia <=> L-Glutamine. ATP + L-Glutamate + Ammonia <=> ADP + Orthophosphate + L-Glutamine (R00253, EC 6.3.1.2). Catalysed by glutamine synthetase: A3958_03045.
- D-Glucuronate <=> D-Fructuronate (R01482, EC 5.3.1.12). Catalysed by glucuronate isomerase: A3958_08375.
- L-Ribulose 5-phosphate <=> D-Xylulose 5-phosphate (R05850, EC 5.1.3.4). Catalysed by L-ribulose-5-phosphate 4-epimerase: araD (A3958_16795).
- D-Galacturonate <=> D-Tagaturonate (R01983, EC 5.3.1.12). Catalysed by glucuronate isomerase: A3958_08375.
- (8S)-3',8-Cyclo-7,8-dihydroguanosine 5'-triphosphate <=> Precursor Z. (8S)-3',8-Cyclo-7,8-dihydroguanosine 5'-triphosphate + H2O <=> Precursor Z + Diphosphate (R11372, EC 4.6.1.17). Catalysed by cyclic pyranopterin monophosphate synthase: moaC (A3958_04245).
- IMP <=> N6-(1,2-Dicarboxyethyl)-AMP. GTP + IMP + L-Aspartate <=> GDP + Orthophosphate + N6-(1,2-Dicarboxyethyl)-AMP (R01135, EC 6.3.4.4). Catalysed by adenylosuccinate synthase: A3958_04765.
- Agmatine <=> Putrescine. Agmatine + H2O <=> Putrescine + Urea (R01157, EC 3.5.3.11). Catalysed by agmatinase: A3958_09975.
- L-Glutamyl 5-phosphate <=> L-Glutamate 5-semialdehyde. L-Glutamate 5-semialdehyde + Orthophosphate + NADP+ <=> L-Glutamyl 5-phosphate + NADPH + H+ (R03313, EC 1.2.1.41). Catalysed by glutamate-5-semialdehyde dehydrogenase: proA (A3958_19910).
- Sulfate <=> Adenylyl sulfate. ATP + Sulfate <=> Diphosphate + Adenylyl sulfate (R00529, EC 2.7.7.4). Catalysed by sulfate adenylyltransferase: sat (A3958_06445).
- Dihydrolipoylprotein <=> Lipoylprotein. Dihydrolipoylprotein + NAD+ <=> Lipoylprotein + NADH + H+ (R03815, EC 1.8.1.4). Catalysed by dihydrolipoyl dehydrogenase: A3958_20595.
- dTDP-4-oxo-6-deoxy-D-glucose <=> dTDP-4-dehydro-beta-L-rhamnose (R06514, EC 5.1.3.13). Catalysed by dTDP-4-dehydrorhamnose 3,5-epimerase: A3958_06950.
